One subsystem of EMBL GEMs Mitsuokella multacida DSM 20544, a genome-scale metabolic model of Mitsuokella multacida DSM 20544: 88 reactions and 54 genes.
The model file names no subsystems; reactions are grouped by the subsystem or pathway that their identifiers have in BiGG, VMH, KEGG or MetaCyc, so a group may be only a fragment of its pathway.

reaction | equation | compartment | EC | gene rule | PMID
Adenylate kinase | AMP + ATP <-> 2 ADP | cytosol | 2.7.4.3 | MITSMUL_RS09445 [WP_005842131_1] | -
Adentylate kinase (GTP) | AMP + GTP <-> ADP + GDP | cytosol | 2.7.4.4 | MITSMUL_RS09445 [WP_005842131_1] | -
Adenylate cyclase | ATP -> CAMP + Diphosphate | cytosol | 4.6.1.1 | MITSMUL_RS00145 [WP_040635163_1] | -
3',5'-cyclic-nucleotide phosphodiesterase | CAMP + H2O -> AMP + H+ | cytosol | 3.1.4.53 | MITSMUL_RS12045 [WP_005839698_1] or MITSMUL_RS05210 [WP_005840611_1] | -
ATP amine hydrolysis (spontaneous) | ATP + H+ + H2O -> ITP + Ammonium | cytosol | 3.5.4.18 | none (spontaneous) | -
Adentylate kinase (ITP) | AMP + ITP <-> ADP + IDP | cytosol | - | MITSMUL_RS09445 [WP_005842131_1] | -
Nucleoside-triphosphatase (ITP) | H2O + ITP -> H+ + IDP + Phosphate | cytosol | 3.6.1.5 | rsgA [WP_005838829_1] | -
Nucleoside triphosphate pyrophosphorylase (itp) | H2O + ITP -> H+ + IMP + Diphosphate | cytosol | 3.6.1.8 | MITSMUL_RS08015 [WP_005841618_1] or rdgB [WP_040636026_1] | -
Cytosine deaminase | Cytosine + H+ + H2O -> Ammonium + Uracil | cytosol | 3.5.4.1 | tadA [WP_005841945_1] | -
Deoxyuridine phosphorylase | Deoxyuridine + Phosphate <-> 2-Deoxy-D-ribose 1-phosphate + Uracil | cytosol | 2.4.2.4 | deoD [WP_005841637_1] or MITSMUL_RS04675 [WP_040635484_1] | -
Purine-nucleoside phosphorylase (Deoxyadenosine) | Deoxyadenosine + Phosphate <-> 2-Deoxy-D-ribose 1-phosphate + Adenine | cytosol | 2.4.2.1 | deoD [WP_005841637_1] | -
Purine-nucleoside phosphorylase (Deoxyguanosine) | Deoxyguanosine + Phosphate <-> 2-Deoxy-D-ribose 1-phosphate + Guanine | cytosol | 2.4.2.4 | deoD [WP_005841637_1] | -
Purine-nucleoside phosphorylase (Deoxyinosine) | Deoxyinosine + Phosphate <-> 2-Deoxy-D-ribose 1-phosphate + Hypoxanthine | cytosol | 2.4.2.4 | deoD [WP_005841637_1] | -
Thymidine phosphorylase | Phosphate + Thymidine <-> 2-Deoxy-D-ribose 1-phosphate + Thymine | cytosol | 2.4.2.4 | MITSMUL_RS04675 [WP_040635484_1] | -
Hypoxanthine phosphoribosyltransferase (Hypoxanthine) | Hypoxanthine + 5-Phospho-alpha-D-ribose 1-diphosphate -> IMP + Diphosphate | cytosol | 2.4.2.8 | hpt [WP_040636064_1] | -
Purine-nucleoside phosphorylase (Inosine) | Inosine + Phosphate <-> Hypoxanthine + Alpha-D-Ribose 1-phosphate | cytosol | 2.4.2.15 | deoD [WP_005841637_1] | -
Purine-nucleoside phosphorylase (Adenosine) | Adenosine + Phosphate <-> Adenine + Alpha-D-Ribose 1-phosphate | cytosol | 2.4.2.1 | deoD [WP_005841637_1] | -
Adenine deaminase | Adenine + H+ + H2O -> Hypoxanthine + Ammonium | cytosol | 3.5.4.2 | MITSMUL_RS03585 [WP_005840050_1] | -
Adenine phosphoribosyltransferase | Adenine + 5-Phospho-alpha-D-ribose 1-diphosphate -> AMP + Diphosphate | cytosol | 2.4.2.8 | MITSMUL_RS09585 [WP_005842186_1] | -
Purine-nucleoside phosphorylase (Guanosine) | Guanosine + Phosphate <-> Guanine + Alpha-D-Ribose 1-phosphate | cytosol | 2.4.2.15 | deoD [WP_005841637_1] | -
Guanine phosphoribosyltransferase | Guanine + 5-Phospho-alpha-D-ribose 1-diphosphate -> GMP + Diphosphate | cytosol | 2.4.2.8 | MITSMUL_RS09585 [WP_005842186_1] or hpt [WP_040636064_1] | -
Guanylate kinase (GMP:ATP) | ATP + GMP <-> ADP + GDP | cytosol | 2.7.4.8 | gmk [WP_005840025_1] | -
5'-nucleotidase (GMP) | GMP + H2O -> Guanosine + Phosphate | cytosol | 3.1.3.5 | WP_005840836.1 | -
Purine-nucleoside phosphorylase (Xanthosine) | Phosphate + Xanthosine <-> Alpha-D-Ribose 1-phosphate + Xanthine | cytosol | 2.4.2.1 | deoD [WP_005841637_1] | -
Pyrimidine-nucleoside phosphorylase (uracil) | Phosphate + Uridine <-> Alpha-D-Ribose 1-phosphate + Uracil | cytosol | 2.4.2.3 | MITSMUL_RS03070 [WP_005839845_1] or MITSMUL_RS04675 [WP_040635484_1] | -
Uracil phosphoribosyltransferase | 5-Phospho-alpha-D-ribose 1-diphosphate + Uracil -> Diphosphate + UMP | cytosol | 2.4.2.9 | pyrR [WP_005842484_1] or WP_005843049.1 | -
5'-nucleotidase (UMP) | H2O + UMP -> Phosphate + Uridine | cytosol | 3.1.3.5 | WP_005840836.1 | -
Uridine kinase  ATPUridine | ATP + Uridine -> ADP + H+ + UMP | cytosol | 2.7.1.48 | MITSMUL_RS01630 [WP_005839357_1] or udk [WP_005841817_1] | -
UMP kinase | ATP + UMP <-> ADP + UDP | cytosol | 2.7.4.4 | cmk [WP_005839303_1] or pyrH [WP_005842911_1] | -
Uridine kinase (GTP:Uridine) | GTP + Uridine -> GDP + H+ + UMP | cytosol | 2.7.1.48 | MITSMUL_RS01630 [WP_005839357_1] or udk [WP_005841817_1] | -
Xanthine phosphoribosyltransferase | 5-Phospho-alpha-D-ribose 1-diphosphate + Xanthine -> Diphosphate + Xanthosine 5'-phosphate | cytosol | 2.4.2.8 | MITSMUL_RS03180 [WP_040635380_1] | -
5'-nucleotidase (XMP) | H2O + Xanthosine 5'-phosphate -> Phosphate + Xanthosine | cytosol | 3.1.3.5 | WP_005840836.1 | -
Cytidylate kinase (CMP) | ATP + CMP <-> ADP + CDP | cytosol | 2.7.4.25 | cmk [WP_005839303_1] | -
Nucleoside-diphosphate kinase (ATP:CDP) | ATP + CDP <-> ADP + CTP | cytosol | 2.7.4.6 | ndk [WP_005839326_1] | -
Nucleoside-triphosphatase (CTP) | CTP + H2O -> CDP + H+ + Phosphate | cytosol | 3.6.1.5 | rsgA [WP_005838829_1] | -
Ribonucleoside-diphosphate reductase (CDP) | CDP + Reduced thioredoxin -> DCDP + H2O + Oxidized thioredoxin | cytosol | 1.17.4.1 | trxA [WP_005842298_1] or (MITSMUL_RS06095 [WP_005840933_1] and MITSMUL_RS06100 [WP_005840935_1]) | -
Cytidylate kinase (dCMP) | ATP + DCMP <-> ADP + DCDP | cytosol | 2.7.4.25 | cmk [WP_005839303_1] | -
Nucleoside-diphosphate kinase (ATP:dCDP) | ATP + DCDP <-> ADP + DCTP | cytosol | 2.7.4.6 | ndk [WP_005839326_1] | -
Nucleoside triphosphate pyrophosphorylase (dctp) | DCTP + H2O -> DCMP + H+ + Diphosphate | cytosol | 3.6.1.65 | MITSMUL_RS01830 [WP_005839437_1] or MITSMUL_RS03330 [WP_005839946_1] or MITSMUL_RS08015 [WP_005841618_1] or MITSMUL_RS10095 [WP_005842364_1] | -
5'-nucleotidase (dCMP) | DCMP + H2O -> Deoxycytidine + Phosphate | cytosol | 3.1.3.89 | WP_005840836.1 | -
Deoxycytidine deaminase | Deoxycytidine + H+ + H2O -> Deoxyuridine + Ammonium | cytosol | 3.5.4.5 | MITSMUL_RS04680 [WP_005840390_1] | -
Nucleoside triphosphate pyrophosphorylase (ctp) | CTP + H2O -> CMP + H+ + Diphosphate | cytosol | 3.6.1.8 | MITSMUL_RS01830 [WP_005839437_1] or MITSMUL_RS03330 [WP_005839946_1] or MITSMUL_RS08015 [WP_005841618_1] or MITSMUL_RS10095 [WP_005842364_1] | -
Ribonucleoside triphosphate reductase  CTP | CTP + Reduced thioredoxin -> DCTP + H2O + Oxidized thioredoxin | cytosol | 1.17.4.2 | nrdD [WP_005838949_1] or MITSMUL_RS06875 [WP_005841235_1] | -
Diguanylate cyclase | 2 GTP -> 2 Diphosphate + Cyclic diguanosine monophosphate | cytosol | - | MITSMUL_RS12045 [WP_005839698_1] or MITSMUL_RS12105 [WP_005840530_1] or MITSMUL_RS05265 [WP_005840628_1] or MITSMUL_RS05525 [WP_005840741_1] or MITSMUL_RS06080 [WP_005840926_1] or WP_005841758.1 or WP_005841884.1 or MITSMUL_RS11275 [WP_005842824_1] or MITSMUL_RS11615 [WP_005842953_1] or MITSMUL_RS02685 [WP_040635347_1] or MITSMUL_RS12075 [WP_050751633_1] or MITSMUL_RS06075 [WP_050751645_1] or WP_084778614.1 | -
GTP amine hydrolysis (spontaneous) | GTP + H+ + H2O -> Ammonium + XTP | cytosol | - | none (spontaneous) | -
Nucleoside triphosphate pyrophosphorylase (xtp) | H2O + XTP -> H+ + Diphosphate + Xanthosine 5'-phosphate | cytosol | 3.6.1.66 | rdgB [WP_040636026_1] | -
Guanylate cyclase | GTP -> 3',5'-Cyclic GMP + Diphosphate | cytosol | 4.6.1.2 | MITSMUL_RS00145 [WP_040635163_1] | -
3',5'-cyclic-nucleotide phosphodiesterase | 3',5'-Cyclic GMP + H2O -> GMP + H+ | cytosol | 3.1.4.35 | MITSMUL_RS05210 [WP_005840611_1] | -
Linear diguanylate phosphodiesterase | H2O + 5-Phosphoguanylyl(3->5)guanosine -> 2 GMP + H+ | cytosol | - | - | -
Nucleoside-diphosphate kinase (ATP:GDP) | ATP + GDP <-> ADP + GTP | cytosol | 2.7.4.6 | ndk [WP_005839326_1] | -
Nucleoside-diphosphate kinase (ATP:UDP) | ATP + UDP <-> ADP + UTP | cytosol | 2.7.4.6 | ndk [WP_005839326_1] | -
Nucleoside triphosphate pyrophosphorylase (utp) | H2O + UTP -> H+ + Diphosphate + UMP | cytosol | 3.6.1.8 | MITSMUL_RS03330 [WP_005839946_1] or MITSMUL_RS08015 [WP_005841618_1] | -
Ribonucleoside triphosphate reductase  UTP | Reduced thioredoxin + UTP -> DUTP + H2O + Oxidized thioredoxin | cytosol | 1.17.4.2 | nrdD [WP_005838949_1] or MITSMUL_RS06875 [WP_005841235_1] | -
DUTP diphosphatase | DUTP + H2O -> DUMP + H+ + Diphosphate | cytosol | 3.6.1.23 | dut [WP_040636234_1] or WP_071599930.1 | -
5'-nucleotidase (dUMP) | DUMP + H2O -> Deoxyuridine + Phosphate | cytosol | 3.1.3.89 | WP_005840836.1 | -
Thymidylate synthase | DUMP + 5,10-Methylenetetrahydrofolate -> 7,8-Dihydrofolate + DTMP | cytosol | 2.1.1.45 | thyX [WP_005841785_1] | -
DTMP kinase | ATP + DTMP <-> ADP + DTDP | cytosol | 2.7.4.9 | MITSMUL_RS06380 [WP_005841045_1] | -
Nucleoside-diphosphate kinase (ATP:dTDP) | ATP + DTDP <-> ADP + DTTP | cytosol | 2.7.4.6 | ndk [WP_005839326_1] | -
Nucleoside triphosphate pyrophosphorylase (dttp) | DTTP + H2O -> DTMP + H+ + Diphosphate | cytosol | 3.6.1.19 | MITSMUL_RS03330 [WP_005839946_1] or MITSMUL_RS08015 [WP_005841618_1] | -
5'-nucleotidase (dTMP) | DTMP + H2O -> Phosphate + Thymidine | cytosol | 3.1.3.89 | WP_005840836.1 | -
Uridylate kinase (dUMP) | ATP + DUMP <-> ADP + DUDP | cytosol | 2.7.4.9 | cmk [WP_005839303_1] or pyrH [WP_005842911_1] | -
Nucleoside-diphosphate kinase (ATP:dUDP) | ATP + DUDP <-> ADP + DUTP | cytosol | 2.7.4.6 | ndk [WP_005839326_1] | -
Nicotinate-nucleotide adenylyltransferase | ATP + H+ + Nicotinate D-ribonucleotide <-> Deamino-NAD+ + Diphosphate | cytosol | 2.7.7.18 | nadD [WP_005842602_1] | -
5'-nucleotidase (CMP) | CMP + H2O -> Cytidine + Phosphate | cytosol | 3.1.3.91 | surE [WP_005840162_1] or WP_005840836.1 | -
Cytidine deaminase | Cytidine + H+ + H2O -> Ammonium + Uridine | cytosol | 3.5.4.5 | MITSMUL_RS04680 [WP_005840390_1] | -
ATP:cytidine 5'-phosphotransferase | ATP + Cytidine -> ADP + CMP + H+ | cytosol | 2.7.1.48 | udk [WP_005841817_1] | -
Cytidine kinase (GTP) | Cytidine + GTP -> CMP + GDP + H+ | cytosol | 2.7.1.48 | MITSMUL_RS01630 [WP_005839357_1] or udk [WP_005841817_1] | -
5'-nucleotidase (AMP) | AMP + H2O -> Adenosine + Phosphate | cytosol | 3.1.3.5 | surE [WP_005840162_1] or WP_005840836.1 | -
Adenosine deaminase | Adenosine + H+ + H2O -> Inosine + Ammonium | cytosol | 3.5.4.4 | add [WP_005840047_1] | -
Adenosine kinase | Adenosine + ATP -> ADP + AMP + H+ | cytosol | 2.7.1.74 | MITSMUL_RS09445 [WP_005842131_1] | -
Nucleoside-triphosphatase (GTP) | GTP + H2O -> GDP + H+ + Phosphate | cytosol | 3.6.5.6 | rsgA [WP_005838829_1] | -
Nucleoside triphosphate pyrophosphorylase (gtp) | GTP + H2O -> GMP + H+ + Diphosphate | cytosol | 3.6.1.8 | MITSMUL_RS01830 [WP_005839437_1] or MITSMUL_RS03330 [WP_005839946_1] or MITSMUL_RS08015 [WP_005841618_1] or MITSMUL_RS10095 [WP_005842364_1] | -
Nucleoside triphosphate pyrophosphorylase (atp) | ATP + H2O -> AMP + H+ + Diphosphate | cytosol | 3.6.1.8 | MITSMUL_RS03330 [WP_005839946_1] or MITSMUL_RS08015 [WP_005841618_1] | -
Ribonucleoside-diphosphate reductase (ADP) | ADP + Reduced thioredoxin -> DADP + H2O + Oxidized thioredoxin | cytosol | 1.17.4.1 | trxA [WP_005842298_1] or (MITSMUL_RS06095 [WP_005840933_1] and MITSMUL_RS06100 [WP_005840935_1]) | -
Deoxyadenylate kinase | ATP + DAMP <-> ADP + DADP | cytosol | 2.7.4.3 | MITSMUL_RS01550 [WP_005839322_1] or MITSMUL_RS09445 [WP_005842131_1] | -
Nucleoside-diphosphate kinase (ATP:dADP) | ATP + DADP <-> ADP + DATP | cytosol | 2.7.4.6 | ndk [WP_005839326_1] | -
Nucleoside triphosphate pyrophosphorylase (datp) | DATP + H2O -> DAMP + H+ + Diphosphate | cytosol | 3.6.1.19 | MITSMUL_RS03330 [WP_005839946_1] or MITSMUL_RS08015 [WP_005841618_1] | -
5'-nucleotidase (dAMP) | DAMP + H2O -> Deoxyadenosine + Phosphate | cytosol | 3.1.3.89 | WP_005840836.1 | -
Deoxyadenosine deaminase | Deoxyadenosine + H+ + H2O -> Deoxyinosine + Ammonium | cytosol | 3.5.4.4 | add [WP_005840047_1] | -
Ribonucleoside-diphosphate reductase (GDP) | GDP + Reduced thioredoxin -> DGDP + H2O + Oxidized thioredoxin | cytosol | 1.17.4.1 | trxA [WP_005842298_1] or (MITSMUL_RS06095 [WP_005840933_1] and MITSMUL_RS06100 [WP_005840935_1]) | -
Deoxyguanylate kinase (dGMP:ATP) | ATP + DGMP <-> ADP + DGDP | cytosol | 2.7.4.8 | gmk [WP_005840025_1] | -
Nucleoside-diphosphate kinase (ATP:dGDP) | ATP + DGDP <-> ADP + DGTP | cytosol | 2.7.4.6 | ndk [WP_005839326_1] | -
Nucleoside triphosphate pyrophosphorylase (dgtp) | DGTP + H2O -> DGMP + H+ + Diphosphate | cytosol | 3.6.1.19 | MITSMUL_RS01830 [WP_005839437_1] or MITSMUL_RS03330 [WP_005839946_1] or MITSMUL_RS08015 [WP_005841618_1] or MITSMUL_RS10095 [WP_005842364_1] | -
5'-nucleotidase (dGMP) | DGMP + H2O -> Deoxyguanosine + Phosphate | cytosol | 3.1.3.89 | WP_005840836.1 | -
Nucleoside triphosphate tripolyhydrolase | DGTP + H2O -> Deoxyguanosine + Inorganic triphosphate | cytosol | 3.1.5.1 | MITSMUL_RS08685 [WP_040636331_1] | -
Ribonucleoside-diphosphate reductase (UDP) | Reduced thioredoxin + UDP -> DUDP + H2O + Oxidized thioredoxin | cytosol | 1.17.4.1 | trxA [WP_005842298_1] or (MITSMUL_RS06095 [WP_005840933_1] and MITSMUL_RS06100 [WP_005840935_1]) | -
Ribonucleoside triphosphate reductase  ATP | ATP + Reduced thioredoxin -> DATP + H2O + Oxidized thioredoxin | cytosol | 1.17.4.2 | nrdD [WP_005838949_1] or MITSMUL_RS06875 [WP_005841235_1] | -
Ribonucleoside triphosphate reductase  GTP | GTP + Reduced thioredoxin -> DGTP + H2O + Oxidized thioredoxin | cytosol | 1.17.4.2 | nrdD [WP_005838949_1] or MITSMUL_RS06875 [WP_005841235_1] | -

Subsystem: Nucleotide Salvage Pathway